Pathway: Biosynthesis of amino acids - Halorussus limi
KEGG pathway halx01230
Organism: Halorussus limi (Prokaryotes > Archaea > Methanobacteriota > Halorussus)
Derived from the reference map by orthology, which does not show that the pathway is active here.
Class: Pathway map

Valine/isoleucine biosynthesis, pyruvate => valine / 2-oxobutanoate => isoleucine (module M00019, complete in this genome):
(1) Pyruvate => (S)-2-Acetolactate. (S)-2-Acetolactate + CO2 <=> 2 Pyruvate (R00226, EC 2.2.1.6). Catalysed by acetolactate synthase I/II/III large subunit: ilvB (M0R89_16830), M0R89_18695, M0R89_19470; acetolactate synthase I/III small subunit: ilvN (M0R89_16835).
(2) (S)-2-Acetolactate <=> 3-Hydroxy-3-methyl-2-oxobutanoic acid (R05071, EC 1.1.1.86). Catalysed by ketol-acid reductoisomerase: ilvC (M0R89_16840).
(3) 3-Hydroxy-3-methyl-2-oxobutanoic acid => (R)-2,3-Dihydroxy-3-methylbutanoate. (R)-2,3-Dihydroxy-3-methylbutanoate + NADP+ <=> 3-Hydroxy-3-methyl-2-oxobutanoic acid + NADPH + H+ (R04440, EC 1.1.1.86). Catalysed by ketol-acid reductoisomerase: ilvC.
* Alternative to steps 2-3: (S)-2-Acetolactate => (R)-2,3-Dihydroxy-3-methylbutanoate. (R)-2,3-Dihydroxy-3-methylbutanoate + NADP+ <=> (S)-2-Acetolactate + NADPH + H+ (R04439, EC 1.1.1.86). Catalysed by ketol-acid reductoisomerase: ilvC.
(4) (R)-2,3-Dihydroxy-3-methylbutanoate => 3-Methyl-2-oxobutanoic acid. (R)-2,3-Dihydroxy-3-methylbutanoate <=> 3-Methyl-2-oxobutanoic acid + H2O (R04441, EC 4.2.1.9). Catalysed by dihydroxy-acid dehydratase: ilvD (M0R89_02670).
(5) 3-Methyl-2-oxobutanoic acid <=> L-Valine. L-Valine + 2-Oxoglutarate <=> 3-Methyl-2-oxobutanoic acid + L-Glutamate (R01214, EC 2.6.1.42). Catalysed by branched-chain amino acid aminotransferase: M0R89_07015, M0R89_10825.
(6) New starting compound: 2-Oxobutanoate => (S)-2-Aceto-2-hydroxybutanoate. Pyruvate + 2-Oxobutanoate <=> (S)-2-Aceto-2-hydroxybutanoate + CO2 (R08648, EC 2.2.1.6). Catalysed by acetolactate synthase I/II/III large subunit: ilvB, M0R89_18695, M0R89_19470; acetolactate synthase I/III small subunit: ilvN.
(7) (S)-2-Aceto-2-hydroxybutanoate <=> (R)-3-Hydroxy-3-methyl-2-oxopentanoate (R05069, EC 1.1.1.86). Catalysed by ketol-acid reductoisomerase: ilvC.
(8) (R)-3-Hydroxy-3-methyl-2-oxopentanoate => (R)-2,3-Dihydroxy-3-methylpentanoate. (R)-2,3-Dihydroxy-3-methylpentanoate + NADP+ <=> (R)-3-Hydroxy-3-methyl-2-oxopentanoate + NADPH + H+ (R05068, EC 1.1.1.86). Catalysed by ketol-acid reductoisomerase: ilvC.
(9) (R)-2,3-Dihydroxy-3-methylpentanoate => (S)-3-Methyl-2-oxopentanoic acid. (R)-2,3-Dihydroxy-3-methylpentanoate <=> (S)-3-Methyl-2-oxopentanoic acid + H2O (R05070, EC 4.2.1.9). Catalysed by dihydroxy-acid dehydratase: ilvD.
(10) (S)-3-Methyl-2-oxopentanoic acid <=> L-Isoleucine. L-Isoleucine + 2-Oxoglutarate <=> (S)-3-Methyl-2-oxopentanoic acid + L-Glutamate (R02199, EC 2.6.1.42). Catalysed by branched-chain amino acid aminotransferase: M0R89_07015, M0R89_10825.

Histidine biosynthesis, PRPP => histidine (module M00026, complete in this genome):
(1) 5-Phospho-alpha-D-ribose 1-diphosphate => 1-(5-Phospho-D-ribosyl)-ATP. 1-(5-Phospho-D-ribosyl)-ATP + Diphosphate <=> ATP + 5-Phospho-alpha-D-ribose 1-diphosphate (R01071, EC 2.4.2.17). Catalysed by ATP phosphoribosyltransferase: hisG (M0R89_05040).
(2) 1-(5-Phospho-D-ribosyl)-ATP => Phosphoribosyl-AMP. 1-(5-Phospho-D-ribosyl)-ATP + H2O <=> Phosphoribosyl-AMP + Diphosphate (R04035, EC 3.6.1.31). Catalysed by phosphoribosyl-ATP pyrophosphohydrolase: hisE (M0R89_09580).
(3) Phosphoribosyl-AMP => 5-(5-Phospho-D-ribosylaminoformimino)-1-(5-phosphoribosyl)-imidazole-4-carboxamide. Phosphoribosyl-AMP + H2O <=> 5-(5-Phospho-D-ribosylaminoformimino)-1-(5-phosphoribosyl)-imidazole-4-carboxamide (R04037, EC 3.5.4.19). Catalysed by phosphoribosyl-AMP cyclohydrolase: hisI (M0R89_07635), hisI (M0R89_15370), hisI (M0R89_23260).
(4) 5-(5-Phospho-D-ribosylaminoformimino)-1-(5-phosphoribosyl)-imidazole-4-carboxamide <=> N-(5'-Phospho-D-1'-ribulosylformimino)-5-amino-1-(5''-phospho-D-ribosyl)-4-imidazolecarboxamide (R04640, EC 5.3.1.16). Catalysed by phosphoribosylformimino-5-aminoimidazole carboxamide ribotide isomerase: hisA (M0R89_07685).
(5) N-(5'-Phospho-D-1'-ribulosylformimino)-5-amino-1-(5''-phospho-D-ribosyl)-4-imidazolecarboxamide => D-erythro-1-(Imidazol-4-yl)glycerol 3-phosphate. N-(5'-Phospho-D-1'-ribulosylformimino)-5-amino-1-(5''-phospho-D-ribosyl)-4-imidazolecarboxamide + L-Glutamine <=> D-erythro-1-(Imidazol-4-yl)glycerol 3-phosphate + 1-(5'-Phosphoribosyl)-5-amino-4-imidazolecarboxamide + L-Glutamate (R04558, EC 4.3.2.10). Catalysed by imidazole glycerol-phosphate synthase subunit HisF: hisF (M0R89_14755); imidazole glycerol-phosphate synthase subunit HisH: M0R89_00680, hisH (M0R89_05175).
(6) D-erythro-1-(Imidazol-4-yl)glycerol 3-phosphate => 3-(Imidazol-4-yl)-2-oxopropyl phosphate. D-erythro-1-(Imidazol-4-yl)glycerol 3-phosphate <=> 3-(Imidazol-4-yl)-2-oxopropyl phosphate + H2O (R03457, EC 4.2.1.19). Catalysed by imidazoleglycerol-phosphate dehydratase: hisB (M0R89_07675).
(7) 3-(Imidazol-4-yl)-2-oxopropyl phosphate => L-Histidinol phosphate. L-Histidinol phosphate + 2-Oxoglutarate <=> 3-(Imidazol-4-yl)-2-oxopropyl phosphate + L-Glutamate (R03243, EC 2.6.1.9). Catalysed by histidinol-phosphate aminotransferase: hisC (M0R89_15925).
(8) L-Histidinol phosphate => L-Histidinol. L-Histidinol phosphate + H2O <=> L-Histidinol + Orthophosphate (R03013, EC 3.1.3.15). Catalysed by histidinol-phosphatase (PHP family): M0R89_01015.
(9) L-Histidinol => L-Histidinal. L-Histidinol + NAD+ <=> L-Histidinal + NADH + H+ (R03012, EC 1.1.1.23). Catalysed by histidinol dehydrogenase: hisD (M0R89_17580).
(10) L-Histidinal => L-Histidine. L-Histidinal + H2O + NAD+ <=> L-Histidine + NADH + H+ (R01163, EC 1.1.1.23). Catalysed by histidinol dehydrogenase: hisD.

Glycolysis, core module involving three-carbon compounds (module M00002, complete in this genome):
(1) Glycerone phosphate <=> D-Glyceraldehyde 3-phosphate. D-Glyceraldehyde 3-phosphate <=> Glycerone phosphate (R01015, EC 5.3.1.1). Catalysed by triosephosphate isomerase (TIM): tpiA (M0R89_15900).
(2) D-Glyceraldehyde 3-phosphate <=> 3-Phospho-D-glyceroyl phosphate. D-Glyceraldehyde 3-phosphate + Orthophosphate + NAD+ <=> 3-Phospho-D-glyceroyl phosphate + NADH + H+ (R01061, EC 1.2.1.59). Catalysed by glyceraldehyde-3-phosphate dehydrogenase (NAD(P)+) (phosphorylating): M0R89_08955. Alternatively: D-Glyceraldehyde 3-phosphate + Orthophosphate + NADP+ <=> 3-Phospho-D-glyceroyl phosphate + NADPH + H+ (R01063, EC 1.2.1.59). Catalysed by glyceraldehyde-3-phosphate dehydrogenase (NAD(P)+) (phosphorylating): M0R89_08955.
(3) 3-Phospho-D-glyceroyl phosphate <=> 3-Phospho-D-glycerate. ATP + 3-Phospho-D-glycerate <=> ADP + 3-Phospho-D-glyceroyl phosphate (R01512, EC 2.7.2.3). Catalysed by phosphoglycerate kinase: M0R89_18005.
(4) 3-Phospho-D-glycerate <=> 2-Phospho-D-glycerate. 2-Phospho-D-glycerate <=> 3-Phospho-D-glycerate (R01518, EC 5.4.2.12). Catalysed by 2,3-bisphosphoglycerate-independent phosphoglycerate mutase: gpmI (M0R89_02515).
(5) 2-Phospho-D-glycerate <=> Phosphoenolpyruvate. 2-Phospho-D-glycerate <=> Phosphoenolpyruvate + H2O (R00658, EC 4.2.1.11). Catalysed by enolase 1/2/3: eno (M0R89_13235).
(6) Phosphoenolpyruvate => Pyruvate. ATP + Pyruvate <=> ADP + Phosphoenolpyruvate (R00200, EC 2.7.1.40). Catalysed by pyruvate kinase: pyk (M0R89_10730).

Tryptophan biosynthesis, chorismate => tryptophan (module M00023, complete in this genome):
(1) Chorismate => Anthranilate. Chorismate + Ammonia <=> Anthranilate + Pyruvate + H2O (R00985, EC 4.1.3.27). Catalysed by anthranilate synthase component I: trpE (M0R89_02280), pabB (M0R89_13985); anthranilate synthase component II: M0R89_02285, M0R89_15780. Alternatively: Chorismate + L-Glutamine <=> Anthranilate + Pyruvate + L-Glutamate (R00986, EC 4.1.3.27). Catalysed by anthranilate synthase component I: trpE, pabB; anthranilate synthase component II: M0R89_02285, M0R89_15780.
(2) Anthranilate => N-(5-Phospho-D-ribosyl)anthranilate. N-(5-Phospho-D-ribosyl)anthranilate + Diphosphate <=> Anthranilate + 5-Phospho-alpha-D-ribose 1-diphosphate (R01073, EC 2.4.2.18). Catalysed by anthranilate phosphoribosyltransferase: trpD (M0R89_02270), M0R89_05770.
(3) N-(5-Phospho-D-ribosyl)anthranilate <=> 1-(2-Carboxyphenylamino)-1-deoxy-D-ribulose 5-phosphate (R03509, EC 5.3.1.24). Catalysed by phosphoribosylanthranilate isomerase: M0R89_02275.
(4) 1-(2-Carboxyphenylamino)-1-deoxy-D-ribulose 5-phosphate => Indoleglycerol phosphate. 1-(2-Carboxyphenylamino)-1-deoxy-D-ribulose 5-phosphate <=> Indoleglycerol phosphate + CO2 + H2O (R03508, EC 4.1.1.48). Catalysed by indole-3-glycerol phosphate synthase: M0R89_11055.
(5) Indoleglycerol phosphate => L-Tryptophan. L-Serine + Indoleglycerol phosphate <=> L-Tryptophan + D-Glyceraldehyde 3-phosphate + H2O (R02722, EC 4.2.1.20). Catalysed by tryptophan synthase alpha chain: trpA (M0R89_11065); tryptophan synthase beta chain: trpB (M0R89_08810), trpB (M0R89_11060).

Threonine biosynthesis, aspartate => homoserine => threonine (module M00018, complete in this genome):
(1) L-Aspartate => 4-Phospho-L-aspartate. ATP + L-Aspartate <=> ADP + 4-Phospho-L-aspartate (R00480, EC 2.7.2.4). Catalysed by aspartate kinase: M0R89_06630.
(2) 4-Phospho-L-aspartate => L-Aspartate 4-semialdehyde. L-Aspartate 4-semialdehyde + Orthophosphate + NADP+ <=> 4-Phospho-L-aspartate + NADPH + H+ (R02291, EC 1.2.1.11). Catalysed by aspartate-semialdehyde dehydrogenase: asd (M0R89_00380).
(3) L-Aspartate 4-semialdehyde => L-Homoserine. L-Homoserine + NAD+ <=> L-Aspartate 4-semialdehyde + NADH + H+ (R01773, EC 1.1.1.3). Catalysed by homoserine dehydrogenase: M0R89_09105. Alternatively: L-Homoserine + NADP+ <=> L-Aspartate 4-semialdehyde + NADPH + H+ (R01775, EC 1.1.1.3). Catalysed by homoserine dehydrogenase: M0R89_09105.
(4) L-Homoserine => O-Phospho-L-homoserine. ATP + L-Homoserine <=> ADP + O-Phospho-L-homoserine (R01771, EC 2.7.1.39). Catalysed by homoserine kinase: M0R89_02620.
(5) O-Phospho-L-homoserine => L-Threonine. O-Phospho-L-homoserine + H2O <=> L-Threonine + Orthophosphate (R01466, EC 4.2.3.1). Catalysed by threonine synthase: M0R89_05035, thrC (M0R89_05970), M0R89_06920, M0R89_12420, M0R89_18350.

Ornithine biosynthesis, mediated by LysW, glutamate => ornithine (module M00763, complete in this genome):
(1) L-Glutamate => LysW-L-glutamate. L-Glutamate + alpha-Aminoadipate carrier protein LysW + ATP <=> LysW-L-glutamate + ADP + Orthophosphate (R10929, EC 6.3.2.60). Catalysed by glutamate---[amino group carrier protein] ligase: lysX (M0R89_05925).
(2) LysW-L-glutamate => LysW-L-glutamyl 5-phosphate. LysW-L-glutamate + ATP <=> LysW-L-glutamyl 5-phosphate + ADP (R10930, EC 2.7.2.19). Catalysed by [amino group carrier protein]-L-2-aminoadipate/L-glutamate 6-kinase: M0R89_05935.
(3) LysW-L-glutamyl 5-phosphate => LysW-L-glutamate 5-semialdehyde. LysW-L-glutamyl 5-phosphate + NADPH + H+ <=> LysW-L-glutamate 5-semialdehyde + NADP+ + Orthophosphate (R10931, EC 1.2.1.106). Catalysed by [amino group carrier protein]-6-phospho-L-2-aminoadipate/5-phospho-L-glutamate reductase: argC (M0R89_05930).
(4) LysW-L-glutamate 5-semialdehyde => LysW-L-ornithine. LysW-L-glutamate 5-semialdehyde + L-Glutamate <=> LysW-L-ornithine + 2-Oxoglutarate (R10932, EC 2.6.1.-). Catalysed by [amino-group carrier protein]-gamma-(L-lysyl/L-ornithyl)-L-glutamate aminotransferase: M0R89_05940.
(5) LysW-L-ornithine => L-Ornithine. LysW-L-ornithine + H2O <=> L-Ornithine + alpha-Aminoadipate carrier protein LysW (R10933, EC 3.5.1.132). Catalysed by [amino group carrier protein]-lysine/ornithine hydrolase: M0R89_05945.

Isoleucine biosynthesis, pyruvate => 2-oxobutanoate (module M00535, complete in this genome):
(1) Pyruvate => (R)-2-Methylmalate. Acetyl-CoA + Pyruvate + H2O <=> (R)-2-Methylmalate + CoA (R07399, EC 2.3.3.21). Catalysed by (R)-citramalate synthase: M0R89_10225.
(2) (R)-2-Methylmalate => 2-Methylmaleate. (R)-2-Methylmalate <=> 2-Methylmaleate + H2O (R03896, EC 4.2.1.35). Catalysed by 3-isopropylmalate/(R)-2-methylmalate dehydratase large subunit: leuC (M0R89_16850); 3-isopropylmalate/(R)-2-methylmalate dehydratase small subunit: leuD (M0R89_16855).
(3) 2-Methylmaleate => D-erythro-3-Methylmalate. 2-Methylmaleate + H2O <=> D-erythro-3-Methylmalate (R03898, EC 4.2.1.35). Catalysed by 3-isopropylmalate/(R)-2-methylmalate dehydratase large subunit: leuC; 3-isopropylmalate/(R)-2-methylmalate dehydratase small subunit: leuD.
(4) D-erythro-3-Methylmalate => 2-Oxobutanoate. 2-Oxobutanoate + CO2 + NADH + H+ <=> D-erythro-3-Methylmalate + NAD+ (R00994, EC 1.1.1.85). Catalysed by 3-isopropylmalate dehydrogenase: M0R89_16860.

Citrate cycle, first carbon oxidation, oxaloacetate => 2-oxoglutarate (module M00010, complete in this genome):
(1) Oxaloacetate + Acetyl-CoA => Citrate. Citrate + CoA <=> Acetyl-CoA + H2O + Oxaloacetate (R00351, EC 2.3.3.5). Catalysed by 2-methylcitrate synthase: M0R89_06880.
(2) Citrate => Isocitrate. Citrate <=> cis-Aconitate + H2O (R01325, EC 4.2.1.3). Catalysed by aconitate hydratase A / 2-methylisocitrate dehydratase: M0R89_08795. Then: Isocitrate <=> cis-Aconitate + H2O (R01900, EC 4.2.1.3). Catalysed by aconitate hydratase A / 2-methylisocitrate dehydratase: M0R89_08795. Alternatively: Citrate <=> Isocitrate (R01324, EC 4.2.1.3). Catalysed by aconitate hydratase A / 2-methylisocitrate dehydratase: M0R89_08795.
(3) Isocitrate => 2-Oxoglutarate. Isocitrate + NADP+ <=> Oxalosuccinate + NADPH + H+ (R01899, EC 1.1.1.42). Catalysed by isocitrate dehydrogenase: icd (M0R89_03690). Then: Oxalosuccinate <=> 2-Oxoglutarate + CO2 (R00268, EC 1.1.1.42). Catalysed by isocitrate dehydrogenase: icd. Alternatively: Isocitrate + NADP+ <=> 2-Oxoglutarate + CO2 + NADPH + H+ (R00267, EC 1.1.1.42). Catalysed by isocitrate dehydrogenase: icd.

Arginine biosynthesis, ornithine => arginine (module M00844, complete in this genome):
(1) Carbamoyl phosphate + L-Ornithine => L-Citrulline. Carbamoyl phosphate + L-Ornithine <=> Orthophosphate + L-Citrulline (R01398, EC 2.1.3.3). Catalysed by ornithine carbamoyltransferase: argF (M0R89_05950).
(2) L-Citrulline + L-Aspartate => N-(L-Arginino)succinate. ATP + L-Citrulline + L-Aspartate <=> AMP + Diphosphate + N-(L-Arginino)succinate (R01954, EC 6.3.4.5). Catalysed by argininosuccinate synthase: M0R89_05910.
(3) N-(L-Arginino)succinate => L-Arginine + Fumarate. N-(L-Arginino)succinate <=> Fumarate + L-Arginine (R01086, EC 4.3.2.1). Catalysed by argininosuccinate lyase: argH (M0R89_05915).

Lysine biosynthesis, succinyl-DAP pathway, aspartate => lysine (module M00016, partly present):
(1) L-Aspartate => 4-Phospho-L-aspartate. Reaction R00480 (M0R89_06630), as in step 1 of module M00018.
(2) 4-Phospho-L-aspartate => L-Aspartate 4-semialdehyde. Reaction R02291 (asd), as in step 2 of module M00018.
(3) L-Aspartate 4-semialdehyde => (2S,4S)-4-Hydroxy-2,3,4,5-tetrahydrodipicolinate. L-Aspartate 4-semialdehyde + Pyruvate <=> (2S,4S)-4-Hydroxy-2,3,4,5-tetrahydrodipicolinate + H2O (R10147, EC 4.3.3.7). Catalysed by 4-hydroxy-tetrahydrodipicolinate synthase: dapA (M0R89_12000).
(4) (2S,4S)-4-Hydroxy-2,3,4,5-tetrahydrodipicolinate => 2,3,4,5-Tetrahydrodipicolinate. 2,3,4,5-Tetrahydrodipicolinate + NAD+ + H2O <=> (2S,4S)-4-Hydroxy-2,3,4,5-tetrahydrodipicolinate + NADH + H+ (R04198, EC 1.17.1.8). Catalysed by 4-hydroxy-tetrahydrodipicolinate reductase: dapB (M0R89_11995). Alternatively: 2,3,4,5-Tetrahydrodipicolinate + NADP+ + H2O <=> (2S,4S)-4-Hydroxy-2,3,4,5-tetrahydrodipicolinate + NADPH + H+ (R04199, EC 1.17.1.8). Catalysed by 4-hydroxy-tetrahydrodipicolinate reductase: dapB.
(5) 2,3,4,5-Tetrahydrodipicolinate => N-Succinyl-2-L-amino-6-oxoheptanedioate. Succinyl-CoA + 2,3,4,5-Tetrahydrodipicolinate + H2O <=> CoA + N-Succinyl-2-L-amino-6-oxoheptanedioate (R04365, EC 2.3.1.117). Catalysed by 2,3,4,5-tetrahydropyridine-2,6-dicarboxylate N-succinyltransferase: M0R89_11990.
(6) N-Succinyl-2-L-amino-6-oxoheptanedioate => N-Succinyl-LL-2,6-diaminoheptanedioate. Reaction R04475. No gene is listed for this step.
(7) N-Succinyl-LL-2,6-diaminoheptanedioate => LL-2,6-Diaminoheptanedioate. N-Succinyl-LL-2,6-diaminoheptanedioate + H2O <=> Succinate + LL-2,6-Diaminoheptanedioate (R02734, EC 3.5.1.18). Catalysed by succinyl-diaminopimelate desuccinylase: M0R89_03795, M0R89_11975, M0R89_20940.
(8) LL-2,6-Diaminoheptanedioate <=> meso-2,6-Diaminoheptanedioate (R02735, EC 5.1.1.7). Catalysed by diaminopimelate epimerase: dapF (M0R89_11980).
(9) meso-2,6-Diaminoheptanedioate => L-Lysine. meso-2,6-Diaminoheptanedioate <=> L-Lysine + CO2 (R00451, EC 4.1.1.20). Catalysed by diaminopimelate decarboxylase: lysA (M0R89_08245), lysA (M0R89_11985).

Methionine biosynthesis, aspartate => homoserine => methionine (module M00017, partly present):
(1) L-Aspartate => 4-Phospho-L-aspartate. Reaction R00480 (M0R89_06630), as in step 1 of module M00018.
(2) 4-Phospho-L-aspartate => L-Aspartate 4-semialdehyde. Reaction R02291 (asd), as in step 2 of module M00018.
(3) L-Aspartate 4-semialdehyde => L-Homoserine. Reaction R01773 (M0R89_09105), as in step 3 of module M00018. Alternatively: Reaction R01775 (M0R89_09105), as in step 3 of module M00018.
(4) L-Homoserine => O-Succinyl-L-homoserine. Succinyl-CoA + L-Homoserine <=> CoA + O-Succinyl-L-homoserine (R01777, EC 2.3.1.46). Catalysed by homoserine O-acetyltransferase/O-succinyltransferase: metX (M0R89_07725).
(5) O-Succinyl-L-homoserine => L-Cystathionine. Reaction R03260. No gene is listed for this step.
(6) From the product of step 3: L-Homoserine => O-Phospho-L-homoserine. Reaction R01771 (M0R89_02620), as in step 4 of module M00018.
(7) O-Phospho-L-homoserine => L-Cystathionine. Reaction R13363. No gene is listed for this step.
(8) L-Cystathionine => L-Homocysteine. Reaction R01286. No gene is listed for this step.
(9) L-Homocysteine => L-Methionine. 5-Methyltetrahydropteroyltri-L-glutamate + L-Homocysteine <=> Tetrahydropteroyltri-L-glutamate + L-Methionine (R04405, EC 2.1.1.14). Catalysed by 5-methyltetrahydropteroyltriglutamate--homocysteine methyltransferase: M0R89_16070, M0R89_16075.

Shikimate pathway, phosphoenolpyruvate + erythrose-4P => chorismate (module M00022, partly present):
(1) Phosphoenolpyruvate + D-Erythrose 4-phosphate => 2-Dehydro-3-deoxy-D-arabino-heptonate 7-phosphate. Reaction R01826. No gene is listed for this step.
(2) 2-Dehydro-3-deoxy-D-arabino-heptonate 7-phosphate => 3-Dehydroquinate. Reaction R03083. No gene is listed for this step.
(3) 3-Dehydroquinate => 3-Dehydroshikimate. 3-Dehydroquinate <=> 3-Dehydroshikimate + H2O (R03084, EC 4.2.1.10). Catalysed by 3-dehydroquinate dehydratase I: M0R89_10660.
(4) 3-Dehydroshikimate => Shikimate. Shikimate + NADP+ <=> 3-Dehydroshikimate + NADPH + H+ (R02413, EC 1.1.1.25). Catalysed by shikimate dehydrogenase: M0R89_11110.
(5) Shikimate => Shikimate 3-phosphate. ATP + Shikimate <=> ADP + Shikimate 3-phosphate (R02412, EC 2.7.1.71). Catalysed by shikimate kinase: M0R89_18285.
(6) Shikimate 3-phosphate => 5-O-(1-Carboxyvinyl)-3-phosphoshikimate. Phosphoenolpyruvate + Shikimate 3-phosphate <=> Orthophosphate + 5-O-(1-Carboxyvinyl)-3-phosphoshikimate (R03460, EC 2.5.1.19). Catalysed by 3-phosphoshikimate 1-carboxyvinyltransferase: aroA (M0R89_18140).
(7) 5-O-(1-Carboxyvinyl)-3-phosphoshikimate => Chorismate. 5-O-(1-Carboxyvinyl)-3-phosphoshikimate <=> Chorismate + Orthophosphate (R01714, EC 4.2.3.5). Catalysed by chorismate synthase: aroC (M0R89_18130).

Lysine biosynthesis, mediated by LysW, 2-aminoadipate => lysine (module M00031, partly present):
(1) L-2-Aminoadipate => LysW-gamma-L-alpha-aminoadipate. Reaction R09775. No gene is listed for this step.
(2) LysW-gamma-L-alpha-aminoadipate => LysW-gamma-L-alpha-aminoadipyl 6-phosphate. LysW-gamma-L-alpha-aminoadipate + ATP <=> LysW-gamma-L-alpha-aminoadipyl 6-phosphate + ADP (R09776, EC 2.7.2.17). Catalysed by [amino group carrier protein]-L-2-aminoadipate/L-glutamate 6-kinase: M0R89_05935.
(3) LysW-gamma-L-alpha-aminoadipyl 6-phosphate => LysW-gamma-L-alpha-aminoadipate 6-semialdehyde. LysW-gamma-L-alpha-aminoadipyl 6-phosphate + NADPH + H+ <=> LysW-gamma-L-alpha-aminoadipate 6-semialdehyde + NADP+ + Orthophosphate (R09777, EC 1.2.1.103). Catalysed by [amino group carrier protein]-6-phospho-L-2-aminoadipate/5-phospho-L-glutamate reductase: argC.
(4) LysW-gamma-L-alpha-aminoadipate 6-semialdehyde => LysW-gamma-L-lysine. LysW-gamma-L-alpha-aminoadipate 6-semialdehyde + L-Glutamate <=> LysW-gamma-L-lysine + 2-Oxoglutarate (R09778, EC 2.6.1.118). Catalysed by [amino-group carrier protein]-gamma-(L-lysyl/L-ornithyl)-L-glutamate aminotransferase: M0R89_05940.
(5) LysW-gamma-L-lysine => L-Lysine. LysW-gamma-L-lysine + H2O <=> L-Lysine + alpha-Aminoadipate carrier protein LysW (R09779, EC 3.5.1.130). Catalysed by [amino group carrier protein]-lysine/ornithine hydrolase: M0R89_05945.

Phenylalanine biosynthesis, chorismate => phenylpyruvate => phenylalanine (module M00024, partly present):
(1) Chorismate <=> Prephenate (R01715, EC 5.4.99.5). Catalysed by chorismate mutase: M0R89_18280.
(2) Prephenate => Phenylpyruvate. Prephenate <=> Phenylpyruvate + H2O + CO2 (R01373, EC 4.2.1.51). Catalysed by prephenate dehydratase: pheA (M0R89_06800).
(3) Phenylpyruvate => L-Phenylalanine. L-Phenylalanine + 2-Oxoglutarate <=> Phenylpyruvate + L-Glutamate (R00694, EC 2.6.1.1, 2.6.1.9). Catalysed by aspartate aminotransferase: M0R89_13440, M0R89_14915, M0R89_16440; histidinol-phosphate aminotransferase: hisC.

Tyrosine biosynthesis, chorismate => HPP => tyrosine (module M00025, partly present):
(1) Chorismate => Prephenate. Reaction R01715 (M0R89_18280), as in step 1 of module M00024.
(2) Prephenate => 3-(4-Hydroxyphenyl)pyruvate. Prephenate + NAD+ <=> 3-(4-Hydroxyphenyl)pyruvate + CO2 + NADH + H+ (R01728, EC 1.3.1.12). Catalysed by prephenate dehydrogenase: M0R89_18180.
(3) 3-(4-Hydroxyphenyl)pyruvate => L-Tyrosine. L-Tyrosine + 2-Oxoglutarate <=> 3-(4-Hydroxyphenyl)pyruvate + L-Glutamate (R00734, EC 2.6.1.1, 2.6.1.9). Catalysed by aspartate aminotransferase: M0R89_13440, M0R89_14915, M0R89_16440; histidinol-phosphate aminotransferase: hisC.

Serine biosynthesis, glycerate-3P => serine (module M00020, partly present):
(1) 3-Phospho-D-glycerate <=> 3-Phosphonooxypyruvate. 3-Phospho-D-glycerate + NAD+ <=> 3-Phosphonooxypyruvate + NADH + H+ (R01513, EC 1.1.1.95). Catalysed by D-3-phosphoglycerate dehydrogenase / 2-oxoglutarate reductase: serA (M0R89_06005).
(2) 3-Phosphonooxypyruvate <=> O-Phospho-L-serine. Reaction R04173. No gene is listed for this step.
(3) O-Phospho-L-serine => L-Serine. O-Phospho-L-serine + H2O <=> L-Serine + Orthophosphate (R00582, EC 3.1.3.3). Catalysed by phosphoserine phosphatase: serB (M0R89_07695).

Further reactions:
* N-Acetyl-L-citrulline => L-Citrulline. N-Acetyl-L-citrulline + H2O <=> Acetate + L-Citrulline (R09107, EC 3.5.1.16). Catalysed by acetylornithine deacetylase: M0R89_08500, M0R89_09535.
* L-Threonine => 2-Oxobutanoate. L-Threonine <=> 2-Oxobutanoate + Ammonia (R00996, EC 4.3.1.19). Catalysed by threonine dehydratase: ilvA (M0R89_06775), ilvA (M0R89_06865).
* L-Methionine => S-Adenosyl-L-methionine. Orthophosphate + Diphosphate + S-Adenosyl-L-methionine <=> ATP + L-Methionine + H2O (R00177, EC 2.5.1.6). Catalysed by S-adenosylmethionine synthetase: M0R89_17445.
* L-Homocysteine => L-Cystathionine. O-Acetyl-L-serine + L-Homocysteine <=> L-Cystathionine + Acetate (R10305, EC 2.5.1.134). Catalysed by cystathionine beta-synthase (O-acetyl-L-serine): M0R89_11725.
* L-Cystathionine => L-Cysteine. L-Cystathionine + H2O <=> L-Cysteine + Ammonia + 2-Oxobutanoate (R01001, EC 4.4.1.1). Catalysed by cystathionine gamma-lyase: M0R89_03500, M0R89_15460.
* N-Acetylornithine => L-Ornithine. N-Acetylornithine + H2O <=> Acetate + L-Ornithine (R00669, EC 3.5.1.16). Catalysed by acetylornithine deacetylase: M0R89_08500, M0R89_09535.
* L-Arginine => L-Ornithine + Urea. L-Arginine + H2O <=> L-Ornithine + Urea (R00551, EC 3.5.3.1). Catalysed by arginase: rocF (M0R89_13870).
* D-Ribulose 5-phosphate <=> D-Ribose 5-phosphate. D-Ribose 5-phosphate <=> D-Ribulose 5-phosphate (R01056, EC 5.3.1.6). Catalysed by ribose 5-phosphate isomerase A: rpiA (M0R89_05455).
* D-Fructose 1,6-bisphosphate <=> D-Glyceraldehyde 3-phosphate. D-Fructose 1,6-bisphosphate <=> Glycerone phosphate + D-Glyceraldehyde 3-phosphate (R01068, EC 4.1.2.13). Catalysed by fructose-bisphosphate aldolase, class I: M0R89_16705; fructose-bisphosphate aldolase / 2-amino-3,7-dideoxy-D-threo-hept-6-ulosonate synthase: M0R89_11070.
* L-Arogenate => L-Phenylalanine. L-Arogenate <=> L-Phenylalanine + H2O + CO2 (R00691, EC 4.2.1.51). Catalysed by prephenate dehydratase: pheA.
* O-Acetyl-L-serine + Hydrogen sulfide => L-Cysteine. O-Acetyl-L-serine + Hydrogen sulfide <=> L-Cysteine + Acetate (R00897, EC 2.5.1.47). Catalysed by cysteine synthase: cysK (M0R89_16005), M0R89_17420.
* D-Ribose 5-phosphate => 5-Phospho-alpha-D-ribose 1-diphosphate. ATP + D-Ribose 5-phosphate <=> AMP + 5-Phospho-alpha-D-ribose 1-diphosphate (R01049, EC 2.7.6.1). Catalysed by ribose-phosphate pyrophosphokinase: M0R89_07615.
* 3-Methyl-2-oxobutanoic acid => alpha-Isopropylmalate. alpha-Isopropylmalate + CoA <=> Acetyl-CoA + 3-Methyl-2-oxobutanoic acid + H2O (R01213, EC 2.3.3.13). Catalysed by 2-isopropylmalate synthase: M0R89_16825.
* alpha-Isopropylmalate => (2R,3S)-3-Isopropylmalate. (2R,3S)-3-Isopropylmalate <=> alpha-Isopropylmalate (R10170, EC 4.2.1.33). Catalysed by 3-isopropylmalate/(R)-2-methylmalate dehydratase large subunit: leuC; 3-isopropylmalate/(R)-2-methylmalate dehydratase small subunit: leuD.
* (2R,3S)-3-Isopropylmalate => 4-Methyl-2-oxopentanoate. (2R,3S)-3-Isopropylmalate + NAD+ <=> 4-Methyl-2-oxopentanoate + CO2 + NADH + H+ (R10052, EC 1.1.1.85). Catalysed by 3-isopropylmalate dehydrogenase: M0R89_16860.
* L-Aspartate <=> Oxaloacetate. L-Aspartate + 2-Oxoglutarate <=> Oxaloacetate + L-Glutamate (R00355, EC 2.6.1.1). Catalysed by aspartate aminotransferase: M0R89_13440, M0R89_14915, M0R89_16440.
* L-Aspartate => L-Asparagine. ATP + L-Aspartate + L-Glutamine + H2O <=> AMP + Diphosphate + L-Asparagine + L-Glutamate (R00578, EC 6.3.5.4). Catalysed by asparagine synthase (glutamine-hydrolysing): M0R89_14790, M0R89_14810, asnB (M0R89_19070).
* L-Glutamate => L-Glutamine. ATP + L-Glutamate + Ammonia <=> ADP + Orthophosphate + L-Glutamine (R00253, EC 6.3.1.2). Catalysed by glutamine synthetase: glnA (M0R89_05150).
* L-Threonine <=> Glycine. L-Threonine <=> Glycine + Acetaldehyde (R00751, EC 4.1.2.48). Catalysed by threonine aldolase: M0R89_05870.
* Glycine <=> L-Serine. 5,10-Methylenetetrahydrofolate + Glycine + H2O <=> Tetrahydrofolate + L-Serine (R00945, EC 2.1.2.1). Catalysed by glycine hydroxymethyltransferase: M0R89_01070.
* L-Serine => Pyruvate. L-Serine <=> Pyruvate + Ammonia (R00220, EC 4.3.1.19). Catalysed by threonine dehydratase: ilvA.
* O-Phospho-L-serine => L-Cysteine. O-Phospho-L-serine + Hydrogen sulfide <=> L-Cysteine + Orthophosphate (R07274, EC 2.5.1.47). Catalysed by cysteine synthase: cysK, M0R89_17420.
* L-Histidinol => L-Histidine. L-Histidinol + 2 NAD+ + H2O <=> L-Histidine + 2 NADH + 2 H+ (R01158, EC 1.1.1.23). Catalysed by histidinol dehydrogenase: hisD.
* L-Leucine <=> 4-Methyl-2-oxopentanoate. L-Leucine + 2-Oxoglutarate <=> 4-Methyl-2-oxopentanoate + L-Glutamate (R01090, EC 2.6.1.42). Catalysed by branched-chain amino acid aminotransferase: M0R89_07015, M0R89_10825.

Modules complete in this genome:
* Valine/isoleucine biosynthesis, pyruvate => valine / 2-oxobutanoate => isoleucine (M00019)
* Tryptophan biosynthesis, chorismate => tryptophan (M00023)
* Histidine biosynthesis, PRPP => histidine (M00026)
* Citrate cycle, first carbon oxidation, oxaloacetate => 2-oxoglutarate (M00010)
* Glycolysis, core module involving three-carbon compounds (M00002)
* PRPP biosynthesis, ribose-5P => PRPP (M00005)
* Threonine biosynthesis, aspartate => homoserine => threonine (M00018)
* Ornithine biosynthesis, mediated by LysW, glutamate => ornithine (M00763)
* Isoleucine biosynthesis, pyruvate => 2-oxobutanoate (M00535)
* Isoleucine biosynthesis, threonine => 2-oxobutanoate => isoleucine (M00570)
* Leucine biosynthesis, 2-oxoisovalerate => 2-oxoisocaproate (M00432)
* Arginine biosynthesis, ornithine => arginine (M00844)
